One subsystem of 483.52 (emmamglass/PATHGENN), a genome-scale metabolic model of Neisseria cinerea: 13 reactions and 19 genes.
The model file names no subsystems; reactions are grouped by the subsystem or pathway that their identifiers have in BiGG, VMH, KEGG or MetaCyc, so a group may be only a fragment of its pathway.
The model names genes by KEGG entries, such as ncz:NCTC10294_01471. These are probably homologs, not this organism's own genes.

1. Nicotinamide ribonucleotide phosphohydrolase, EC 3.1.3.5
   H2O + Nicotinamide ribonucleotide ⇌ Phosphate + N-Ribosylnicotinamide  (cytosol)
   Genes: ncz:NCTC10294_01471 or ncz:NCTC10294_00969 or pib:BBD41_29180 or bana:BARAN1_0251

2. Nad(P)(+) Transhydrogenase (B-Specific), EC 1.6.1.1, 1.6.1.2, 1.6.1.3
   NAD + NADPH ⇌ NADH + NADP  (cytosol)
   Genes: ncz:NCTC10294_01223 or ncz:NCTC10294_01225

3. Nicotinamide-D-ribonucleotide amidohydrolase, EC 3.5.1.42
   H2O + Nicotinamide ribonucleotide ⇌ NH3 + Nicotinate ribonucleotide  (cytosol)
   Genes: pcay:FRD00_22090 or ncz:NCTC10294_01593

4. Nicotinate D-ribonucleotide phosphohydrolase, EC 3.1.3.5
   Nicotinate ribonucleotide + H2O → Nicotinate D-ribonucleoside + Phosphate  (cytosol)
   Genes: ncz:NCTC10294_01471 or ncz:NCTC10294_00969 or pib:BBD41_29180 or bana:BARAN1_0251

5. Atp:Nicotinamide-Nucleotide Adenylyltransferase, Nucleus, EC 2.7.7.1, 2.7.7.18
   ATP + Nicotinate ribonucleotide → PPi + Deamido-NAD  (cytosol)
   Genes: ncz:NCTC10294_01347 or gdj:Gdia_1083

6. Nad(+) Synthetase, EC 6.3.1.5, 6.3.5.1
   Deamido-NAD + ATP + NH3 → NAD + PPi + AMP + 2 H+  (cytosol)
   Genes: ncz:NCTC10294_00589

7. Nad(+) Synthase (Glutamine-Hydrolysing), EC 6.3.5.1
   H2O + ATP + L-Glutamine + Deamido-NAD → NAD + PPi + AMP + L-Glutamate + 2 H+  (cytosol)
   Genes: lhk:LHK_01269

8. Nicotinate Phosphoribosyltransferase, EC 2.4.2.11
   PPi + Nicotinate ribonucleotide ⇌ Niacin + PRPP  (cytosol)
   Genes: aaxa:NCTC10138_01451 or ncz:NCTC10294_00984

9. Nicotinamidase, EC 3.5.1.19, 3.5.1.4
   Nicotinamide + H2O ⇌ NH3 + Niacin  (cytosol)
   Genes: ncz:NCTC10294_01559

10. Rxnbwi-19.X, EC 2.7.1.23
   ATP + NAD ⇌ NADP + ADP + H+  (cytosol)
   Genes: ncz:NCTC10294_00452

11. Atp:Nicotinamide-Nucleotide Adenylyltransferase, Nucleus, EC 2.7.7.1, 2.7.7.18
   ATP + Nicotinamide ribonucleotide ⇌ NAD + PPi  (cytosol)
   Genes: ncz:NCTC10294_01347 or gdj:Gdia_1083

12. L-Aspartate Oxidase, EC 1.4.3.16
   O2 + L-Aspartate → H2O2 + Iminoaspartate  (cytosol)
   Genes: ncz:NCTC10294_00099

13. Quinolinate Synthase, EC 2.5.1.72
   Iminoaspartate + Glycerone-phosphate → Quinolinate + 2 H2O + Phosphate + H+  (cytosol)
   Genes: ncz:NCTC10294_00100 or saga:M5M_19155

Subsystem: Nicotinate and nicotinamide metabolism